Propanoate metabolism in Mus musculus
Subsystem of Path2Models BMID000000141688, a genome-scale metabolic model of Mus musculus. It holds 22 reactions and 31 genes.
The model assigns no subsystems; reactions are grouped by the KEGG pathway of their KEGG reaction, so a group may be only a fragment of its pathway. Arrows are two-way because the pipeline did not curate directions.

reaction | equation | compartment | EC | gene rule | PMID
MNXR341_i: Acetyl-CoA:acetyl-CoA C-acetyltransferase | CoA + acetoacetyl-CoA(4-) <=> 2 acetyl-CoA(4-) | intracellular | 2.3.1.16, 2.3.1.9 | Acat1 or Acat2 | -
MNXR3439_i: malonyl-CoA carboxy-lyase (acetyl-CoA-forming) | H(+) + malonyl-CoA(5-) <=> CO(2) + acetyl-CoA(4-) | intracellular | 4.1.1.9 | Mlycd | -
MNXR3607_i: 3-Oxopropanoate:NAD+ oxidoreductase (decarboxylating, CoA-acetylating) | CoA + 3-oxopropanoate + NAD(+) <=> NADH(2-) + CO(2) + acetyl-CoA(4-) | intracellular | 1.2.1.-, 1.2.1.18, 1.2.1.27 | Aldh6a1 or MetaCyc_MGI_1888689_MONOMER | -
MNXR5704_i: 3-Oxopropanoate:NADP+ oxidoreductase (decarboxylating, CoA-acetylating) | CO(2) + acetyl-CoA(4-) + NADPH <=> CoA + 3-oxopropanoate + NADP(+) | intracellular | 1.2.1.-, 1.2.1.18 | Aldh6a1 | -
MNXR32735_i: beta-alanine:2-oxoglutarate aminotransferase | 3-oxopropanoate + L-glutamate <=> beta-alanine zwitterion + 2-oxoglutarate | intracellular | 2.6.1.19, 2.6.1.55 | Abat or MetaCyc_MGI_2443582_MONOMER | -
MNXR738_i: L-Alanine:3-oxopropanoate aminotransferase | 3-oxopropanoate + L-alanine zwitterion <=> beta-alanine zwitterion + pyruvate | intracellular | 2.6.1.18 | Abat | -
MNXR8994_i: 3-oxopropanoate:NADP+ oxidoreductase (CoA-malonylating) | H(+) + malonyl-CoA(5-) + NADPH <=> CoA + 3-oxopropanoate + NADP(+) | intracellular | 1.2.1.-, 1.2.1.18, 1.2.1.75 | Aldh6a1 | -
MNXR358_i: Acetyl-CoA:carbon-dioxide ligase (ADP-forming) | H(+) + malonyl-CoA(5-) + ADP + phosphate <=> acetyl-CoA(4-) + ATP + bicarbonate | intracellular | 6.4.1.2 | Acacb or Acaca | -
MNXR4384_i: Propanoyl-CoA:carbon-dioxide ligase (ADP-forming) | H(+) + (S)-methylmalonyl-CoA(5-) + ADP + phosphate <=> ATP + bicarbonate + propionyl-CoA(4-) | intracellular | 6.4.1.3 | Pcca or Pccb | -
MNXR3609_i: (S)-Methylmalonate semialdehyde:NAD+ oxidoreductase (CoA-propanoylating) | CoA + NAD(+) + (S)-methylmalonate semialdehyde <=> NADH(2-) + CO(2) + propionyl-CoA(4-) | intracellular | 1.2.1.27 | Aldh6a1 | -
MNXR472_i: Acetoacetate carboxy-lyase (acetone-forming) | H(+) + acetoacetate <=> CO(2) + acetone | intracellular | 4.1.1.4 | - | -
MNXR15324_i: 3-Oxopropanoate:NAD+ oxidoreductase (decarboxylating, CoA-acetylating) | H(+) + NADH(2-) + (R)-methylmalonyl-CoA(5-) <=> CoA + NAD(+) + (S)-methylmalonate semialdehyde | intracellular | 1.2.1.18 | Aldh6a1 | -
MNXR96_i: 2-Hydroxybutyrate:NAD+ oxidoreductase | H(+) + NADH(2-) + 2-oxobutanoate <=> 2-hydroxybutyrate + NAD(+) | intracellular | 1.1.1.27 | Ldhal6b or Ldha or Ldhb or Ldhc | -
MNXR5630_i: Propionyladenylate:CoA propionyltransferase | H(+) + AMP + propionyl-CoA(4-) <=> CoA + propanoyl-AMP(1-) | intracellular | 6.2.1.1, 6.2.1.17 | Acss3 or Acss2 or Acss1 | -
MNXR5887_i: ATP:propanoate adenylyltransferase | H(+) + ATP + propionate <=> diphosphate(3-) + propanoyl-AMP(1-) | intracellular | 2.8.3.1, 6.2.1.1, 6.2.1.17 | Acss3 or Acss2 or Acss1 | -
MNXR59645_i: Propanoyl-CoA:(acceptor) 2,3-oxidoreductase | Electron-transferring flavoprotein + propionyl-CoA(4-) <=> a reduced electron-transfer flavoprotein + acryloyl-CoA(4-) | intracellular | 1.3.8.7, 1.3.99.3 | Acadm | -
MNXR4458_i: 3-Hydroxypropionyl-CoA hydro-lyase | H2O + acryloyl-CoA(4-) <=> 3-hydroxypropanoyl-CoA(4-) | intracellular | 4.2.1.116, 4.2.1.17 | Ehhadh or Echs1 or Hadha or MetaCyc_MGI_1277964_MONOMER or MetaCyc_MGI_2136460_MONOMER | -
MNXR160_i: R03158 | H(+) + CoA + 3-hydroxypropanoate <=> 3-hydroxypropanoyl-CoA(4-) + H2O | intracellular | 3.1.2.4 | Hibch or MetaCyc_MGI_1923792_MONOMER | -
MNXR4958_i: Succinate:CoA ligase (ADP-forming) | ADP + phosphate + succinyl-CoA(5-) <=> CoA + succinate(2-) + ATP | intracellular | 6.2.1.4, 6.2.1.5 | Sucla2 or Suclg2 or Suclg1 | -
MNXR55927_i: Succinate:CoA ligase (GDP-forming) | H(+) + CoA + succinate(2-) + GTP <=> GDP(2-) + phosphate + succinyl-CoA(5-) | intracellular | 6.2.1.4 | Sucla2 or Suclg2 or Suclg1 | -
MNXR3604_i: (R)-Methylmalonyl-CoA CoA-carbonylmutase | succinyl-CoA(5-) <=> (R)-methylmalonyl-CoA(5-) | intracellular | 5.4.99.2 | Mmut | -
MNXR3601_i: Methylmalonyl-CoA epimerase | (R)-methylmalonyl-CoA(5-) <=> (S)-methylmalonyl-CoA(5-) | intracellular | 5.1.99.1 | Mcee | -